Desulfovibrio_8 (cgj-tang/MAMBO_MCMC_run): Pyruvate metabolism
Organism: an organism or community that the file does not name
5 reactions and 6 genes.
The model file names no subsystems; reactions are grouped by the subsystem or pathway that their identifiers have in BiGG, VMH, KEGG or MetaCyc, so a group may be only a fragment of its pathway.

- (R)-S-Lactoylglutathione ⇌ GSH + 2-Oxopropanal in the cytosol_0. S Lactoylglutathione methylglyoxal lyase isomerizing (EC 4.4.1.5), encoded by kb|g.3574.peg.2809.
- H2O + Acetyl-CoA + Glyoxalate → CoA + H+ + L-Malate in the cytosol_0. L-Malate glyoxylate-lyase (CoA-acetylating) (EC 2.3.3.9, 4.1.3.2), encoded by kb|g.3574.peg.1778.
- NADP + L-Malate → NADPH + CO2 + Pyruvate in the cytosol_0. (S)-Malate:NADP+ oxidoreductase(oxaloacetate-decarboxylating) (EC 1.1.1.40), encoded by kb|g.3574.peg.309.
- H2O + ATP + Pyruvate ⇌ Phosphate + AMP + Phosphoenolpyruvate + H+ in the cytosol_0. ATP:pyruvate,water phosphotransferase (EC 2.7.9.2), encoded by (kb|g.3574.peg.1269) or (kb|g.3574.peg.1828).
- H2O + (R)-S-Lactoylglutathione → GSH + H+ + D-Lactate in the cytosol_0. S-(2-Hydroxyacyl)glutathione hydrolase (EC 3.1.2.6), encoded by kb|g.3574.peg.2182.

Genes: kb|g.3574.peg.2809, kb|g.3574.peg.1778, kb|g.3574.peg.2182, kb|g.3574.peg.309, kb|g.3574.peg.1269, kb|g.3574.peg.1828